A KEGG organism pathway
Organism: Hymenobacter oligotrophus (Prokaryotes > Bacteria > Bacteroidota > Hymenobacter) (part 2 of 6)
Projected from a reference pathway through KEGG orthologs, so not all of it need apply to this organism.

Reaction sequence 11 (genes listed for only part of it)
(7) 7,9,9'-tricis-Neurosporene <=> 7,9,7',9'-tetracis-Lycopene. Reaction R09658. No gene is listed for this step.
(8) 7,9,7',9'-tetracis-Lycopene <=> Lycopene. Reaction R07512. No gene is listed for this step.
(9) From the product of step 2: 15-cis-Phytoene <=> all-trans-Phytofluene. 15-cis-Phytoene + Acceptor <=> all-trans-Phytofluene + Reduced acceptor (R09692, EC 1.3.99.28, 1.3.99.29, 1.3.99.31). Catalysed by phytoene desaturase: crtI (D3Y59_07885).
(10) all-trans-Phytofluene <=> all-trans-zeta-Carotene. all-trans-Phytofluene + Acceptor <=> all-trans-zeta-Carotene + Reduced acceptor (R04787, EC 1.3.99.28, 1.3.99.29, 1.3.99.31). Catalysed by phytoene desaturase: crtI.
(11) all-trans-zeta-Carotene <=> all-trans-Neurosporene. all-trans-zeta-Carotene + Reduced acceptor + Oxygen <=> all-trans-Neurosporene + 2 H2O + Acceptor (R04798, EC 1.3.99.26, 1.3.99.28, 1.3.99.31). Catalysed by phytoene desaturase: crtI.
(12) all-trans-Neurosporene <=> Lycopene. all-trans-Neurosporene + Reduced acceptor + Oxygen <=> Lycopene + Acceptor + 2 H2O (R04800, EC 1.3.99.26, 1.3.99.31). Catalysed by phytoene desaturase: crtI.

Reaction sequence 12
(1) IMP <=> Xanthosine 5'-phosphate. IMP + NAD+ + H2O <=> Xanthosine 5'-phosphate + NADH + H+ (R01130, EC 1.1.1.205). Catalysed by IMP dehydrogenase: guaB (D3Y59_16685).
(2) Xanthosine 5'-phosphate <=> GMP. ATP + Xanthosine 5'-phosphate + Ammonia <=> AMP + Diphosphate + GMP (R01230, EC 6.3.5.2). Catalysed by GMP synthase (glutamine-hydrolysing): D3Y59_06320. Alternatively: ATP + Xanthosine 5'-phosphate + L-Glutamine + H2O <=> AMP + Diphosphate + GMP + L-Glutamate (R01231, EC 6.3.5.2). Catalysed by GMP synthase (glutamine-hydrolysing): D3Y59_06320.
(3) GMP <=> GDP. ATP + GMP <=> ADP + GDP (R00332, EC 2.7.4.8). Catalysed by guanylate kinase: D3Y59_16015.
(4) GDP <=> GTP. ATP + GDP <=> ADP + GTP (R00330, EC 2.7.4.6). Catalysed by nucleoside-diphosphate kinase: D3Y59_10320.

Reaction sequence 13
(1) UMP <=> UDP. ATP + UMP <=> ADP + UDP (R00158, EC 2.7.4.22). Catalysed by uridylate kinase: D3Y59_16030.
(2) UDP <=> UTP. ATP + UDP <=> ADP + UTP (R00156, EC 2.7.4.6). Catalysed by nucleoside-diphosphate kinase: D3Y59_10320.
(3) UTP <=> CTP. ATP + UTP + Ammonia <=> ADP + Orthophosphate + CTP (R00571, EC 6.3.4.2). Catalysed by CTP synthase: D3Y59_00660. Alternatively: ATP + UTP + L-Glutamine + H2O <=> ADP + Orthophosphate + CTP + L-Glutamate (R00573, EC 6.3.4.2). Catalysed by CTP synthase: D3Y59_00660.
(4) CTP <=> CDP. ATP + CDP <=> ADP + CTP (R00570, EC 2.7.4.6). Catalysed by nucleoside-diphosphate kinase: D3Y59_10320.

Reaction sequence 14
(1) Sedoheptulose 7-phosphate <=> D-glycero-beta-D-manno-Heptose 7-phosphate (R05645, EC 5.3.1.28). Catalysed by D-sedoheptulose 7-phosphate isomerase: D3Y59_15670.
(2) D-glycero-beta-D-manno-Heptose 7-phosphate <=> D-glycero-beta-D-manno-Heptose 1,7-bisphosphate. ATP + D-glycero-beta-D-manno-Heptose 7-phosphate <=> ADP + D-glycero-beta-D-manno-Heptose 1,7-bisphosphate (R05646, EC 2.7.1.167). Catalysed by D-glycero-beta-D-manno-heptose-7-phosphate kinase: D3Y59_08220.
(3) D-glycero-beta-D-manno-Heptose 1,7-bisphosphate <=> D-glycero-beta-D-manno-Heptose 1-phosphate. D-glycero-beta-D-manno-Heptose 1,7-bisphosphate + H2O <=> D-glycero-beta-D-manno-Heptose 1-phosphate + Orthophosphate (R05647, EC 3.1.3.82). Catalysed by D-glycero-D-manno-heptose 1,7-bisphosphate phosphatase: D3Y59_01220.
(4) D-glycero-beta-D-manno-Heptose 1-phosphate <=> ADP-D-glycero-beta-D-manno-heptose. ATP + D-glycero-beta-D-manno-Heptose 1-phosphate <=> Diphosphate + ADP-D-glycero-beta-D-manno-heptose (R05644, EC 2.7.7.70). Catalysed by D-glycero-beta-D-manno-heptose 1-phosphate adenylyltransferase: rfaE2 (D3Y59_13815).
(5) ADP-D-glycero-beta-D-manno-heptose <=> ADP-L-glycero-beta-D-manno-heptose (R05176, EC 5.1.3.20). Catalysed by ADP-L-glycero-D-manno-heptose 6-epimerase: rfaD (D3Y59_01055).

Reaction sequence 15
(1) D-Fructose 6-phosphate + D-Glyceraldehyde 3-phosphate <=> D-Erythrose 4-phosphate + D-Xylulose 5-phosphate (R01067, EC 2.2.1.1). Catalysed by transketolase: D3Y59_02970, D3Y59_02980.
(2) D-Erythrose 4-phosphate + D-Fructose 6-phosphate <=> Sedoheptulose 7-phosphate + D-Glyceraldehyde 3-phosphate. Sedoheptulose 7-phosphate + D-Glyceraldehyde 3-phosphate <=> D-Erythrose 4-phosphate + D-Fructose 6-phosphate (R08575, EC 2.2.1.2). Catalysed by transaldolase: fsa (D3Y59_06305).
(3) Sedoheptulose 7-phosphate + D-Glyceraldehyde 3-phosphate <=> D-Ribose 5-phosphate + D-Xylulose 5-phosphate (R01641, EC 2.2.1.1). Catalysed by transketolase: D3Y59_02970, D3Y59_02980.
(4) D-Xylulose 5-phosphate <=> D-Ribulose 5-phosphate. D-Ribulose 5-phosphate <=> D-Xylulose 5-phosphate (R01529, EC 5.1.3.1). Catalysed by ribulose-phosphate 3-epimerase: D3Y59_04445.
(5) D-Ribulose 5-phosphate <=> D-Ribose 5-phosphate. D-Ribose 5-phosphate <=> D-Ribulose 5-phosphate (R01056, EC 5.3.1.6). Catalysed by ribose 5-phosphate isomerase B: rpiB (D3Y59_13370).

Reaction sequence 16
(1) Pimeloyl-[acyl-carrier protein] <=> 8-Amino-7-oxononanoate. Pimeloyl-[acyl-carrier protein] + L-Alanine <=> 8-Amino-7-oxononanoate + Acyl-carrier protein + CO2 (R10124, EC 2.3.1.47). Catalysed by 8-amino-7-oxononanoate synthase: D3Y59_07150, D3Y59_13320.
(2) New starting compound: Pimeloyl-CoA <=> 8-Amino-7-oxononanoate. Pimeloyl-CoA + L-Alanine <=> 8-Amino-7-oxononanoate + CoA + CO2 (R03210, EC 2.3.1.47). Catalysed by 8-amino-7-oxononanoate synthase: D3Y59_07150, D3Y59_13320.
(3) 8-Amino-7-oxononanoate <=> 7,8-Diaminononanoate. S-Adenosyl-L-methionine + 8-Amino-7-oxononanoate <=> S-Adenosyl-4-methylthio-2-oxobutanoate + 7,8-Diaminononanoate (R03231, EC 2.6.1.62). Catalysed by adenosylmethionine---8-amino-7-oxononanoate aminotransferase: bioA (D3Y59_07160).
(4) 7,8-Diaminononanoate <=> Dethiobiotin. ATP + 7,8-Diaminononanoate + CO2 <=> ADP + Orthophosphate + Dethiobiotin (R03182, EC 6.3.3.3). Catalysed by dethiobiotin synthetase: bioD (D3Y59_07155).
(5) Dethiobiotin <=> Biotin. Dethiobiotin + Sulfur donor + 2 S-Adenosyl-L-methionine + 2 e- + 2 H+ <=> Biotin + 2 L-Methionine + 2 5'-Deoxyadenosine (R01078, EC 2.8.1.6). Catalysed by biotin synthase: bioB (D3Y59_07145).

Reaction sequence 17
(1) IMP <=> N6-(1,2-Dicarboxyethyl)-AMP. GTP + IMP + L-Aspartate <=> GDP + Orthophosphate + N6-(1,2-Dicarboxyethyl)-AMP (R01135, EC 6.3.4.4). Catalysed by adenylosuccinate synthase: D3Y59_01135.
(2) N6-(1,2-Dicarboxyethyl)-AMP <=> AMP. N6-(1,2-Dicarboxyethyl)-AMP <=> Fumarate + AMP (R01083, EC 4.3.2.2). Catalysed by adenylosuccinate lyase: D3Y59_01195.
(3) AMP <=> ADP. ATP + AMP <=> 2 ADP (R00127, EC 2.7.4.3). Catalysed by adenylate kinase: D3Y59_09025.
(4) ADP <=> ATP. ATP + NDP <=> ADP + Nucleoside triphosphate (R00331, EC 2.7.4.6). Catalysed by nucleoside-diphosphate kinase: D3Y59_10320.

Reaction sequence 18
(1) D-Ribulose 5-phosphate <=> D-Arabinose 5-phosphate. D-Arabinose 5-phosphate <=> D-Ribulose 5-phosphate (R01530, EC 5.3.1.13). Catalysed by arabinose-5-phosphate isomerase: D3Y59_17025.
(2) D-Arabinose 5-phosphate <=> 3-Deoxy-D-manno-octulosonate 8-phosphate. 3-Deoxy-D-manno-octulosonate 8-phosphate + Orthophosphate <=> Phosphoenolpyruvate + D-Arabinose 5-phosphate + H2O (R03254, EC 2.5.1.55). Catalysed by 2-dehydro-3-deoxyphosphooctonate aldolase (KDO 8-P synthase): D3Y59_00600.
(3) 3-Deoxy-D-manno-octulosonate 8-phosphate <=> 3-Deoxy-D-manno-octulosonate. 3-Deoxy-D-manno-octulosonate 8-phosphate + H2O <=> 3-Deoxy-D-manno-octulosonate + Orthophosphate (R03350, EC 3.1.3.45). Catalysed by 3-deoxy-D-manno-octulosonate 8-phosphate phosphatase (KDO 8-P phosphatase): D3Y59_10420.
(4) 3-Deoxy-D-manno-octulosonate <=> CMP-3-deoxy-D-manno-octulosonate. CTP + 3-Deoxy-D-manno-octulosonate <=> Diphosphate + CMP-3-deoxy-D-manno-octulosonate (R03351, EC 2.7.7.38). Catalysed by 3-deoxy-manno-octulosonate cytidylyltransferase (CMP-KDO synthetase): kdsB (D3Y59_03275).

Reaction sequence 19
(1) Glycine + Lipoylprotein <=> [Protein]-S8-aminomethyldihydrolipoyllysine + CO2 (R03425, EC 1.4.4.2). Catalysed by glycine cleavage system P protein (glycine dehydrogenase): gcvP (D3Y59_11845).
(2) [Protein]-S8-aminomethyldihydrolipoyllysine + Tetrahydrofolate <=> Dihydrolipoylprotein + 5,10-Methylenetetrahydrofolate + Ammonia (R04125, EC 2.1.2.10). Catalysed by glycine cleavage system T protein (aminomethyltransferase): gcvT (D3Y59_00200).
(3) Dihydrolipoylprotein <=> Lipoylprotein. Dihydrolipoylprotein + NAD+ <=> Lipoylprotein + NADH + H+ (R03815, EC 1.8.1.4). Catalysed by dihydrolipoyl dehydrogenase: lpdA.
(4) From the substrate of step 2: Glycine + Tetrahydrofolate <=> Ammonia + 5,10-Methylenetetrahydrofolate. Glycine + Tetrahydrofolate + NAD+ <=> 5,10-Methylenetetrahydrofolate + Ammonia + CO2 + NADH + H+ (R01221, EC 1.4.1.27). Catalysed by glycine cleavage system P protein (glycine dehydrogenase): gcvP; dihydrolipoyl dehydrogenase: lpdA; glycine cleavage system T protein (aminomethyltransferase): gcvT; glycine cleavage system H protein: gcvH (D3Y59_10820).

Reaction sequence 20
(1) D-Galactose <=> alpha-D-Galactose (R10619, EC 5.1.3.3). Catalysed by aldose 1-epimerase: D3Y59_12650.
(2) alpha-D-Galactose <=> alpha-D-Galactose 1-phosphate. ATP + alpha-D-Galactose <=> ADP + alpha-D-Galactose 1-phosphate (R01092, EC 2.7.1.6). Catalysed by galactokinase: galK (D3Y59_12635).
(3) alpha-D-Galactose 1-phosphate + UDP-glucose <=> UDP-alpha-D-galactose + D-Glucose 1-phosphate. UDP-glucose + alpha-D-Galactose 1-phosphate <=> D-Glucose 1-phosphate + UDP-alpha-D-galactose (R00955, EC 2.7.7.12). Catalysed by UDPglucose--hexose-1-phosphate uridylyltransferase: D3Y59_12630.
(4) UDP-alpha-D-galactose <=> UDP-glucose. UDP-glucose <=> UDP-alpha-D-galactose (R00291, EC 5.1.3.2). Catalysed by UDP-glucose 4-epimerase: galE (D3Y59_14140).

Reaction sequence 21 (genes listed for only part of it)
(1) Acetyl-CoA <=> Malonyl-CoA. ATP + Acetyl-CoA + HCO3- <=> ADP + Orthophosphate + Malonyl-CoA (R00742, EC 6.4.1.2). Catalysed by acetyl-CoA carboxylase, biotin carboxylase subunit: accC (D3Y59_04555), accC (D3Y59_05890); acetyl-CoA carboxylase carboxyl transferase subunit alpha: D3Y59_03710; acetyl-CoA carboxylase carboxyl transferase subunit beta: D3Y59_17175; acetyl-CoA carboxylase biotin carboxyl carrier protein: accB (D3Y59_05885).
(2) Malonyl-CoA <=> Malonyl-[acyl-carrier protein]. Malonyl-CoA + Acyl-carrier protein <=> CoA + Malonyl-[acyl-carrier protein] (R01626, EC 2.3.1.39). Catalysed by [acyl-carrier-protein] S-malonyltransferase: fabD (D3Y59_07730).
(3) From the substrate of step 1: Acetyl-CoA <=> Acetyl-[acyl-carrier protein]. Reaction R01624. No gene is listed for this step.
(4) Acetyl-[acyl-carrier protein] + Malonyl-[acyl-carrier protein] <=> Acetoacetyl-[acp]. Reaction R04355 (fabF), as in step 1 of reaction sequence 1.
- Alternative to steps 3-4: Acetyl-CoA + Malonyl-[acyl-carrier protein] <=> Acetoacetyl-[acp]. Acetyl-CoA + Malonyl-[acyl-carrier protein] <=> Acetoacetyl-[acp] + CoA + CO2 (R10707, EC 2.3.1.180). Catalysed by 3-oxoacyl-[acyl-carrier-protein] synthase III: D3Y59_04800, D3Y59_05875.

Reaction sequence 22
(1) D-Glucose 1-phosphate <=> dTDP-glucose. dTTP + D-Glucose 1-phosphate <=> Diphosphate + dTDP-glucose (R02328, EC 2.7.7.24). Catalysed by glucose-1-phosphate thymidylyltransferase: D3Y59_10760, rfbA (D3Y59_14155), D3Y59_14670.
(2) dTDP-glucose <=> dTDP-4-oxo-6-deoxy-D-glucose. dTDP-glucose <=> dTDP-4-oxo-6-deoxy-D-glucose + H2O (R06513, EC 4.2.1.46). Catalysed by dTDP-glucose 4,6-dehydratase: D3Y59_09145, rfbB (D3Y59_14145).
(3) dTDP-4-oxo-6-deoxy-D-glucose <=> dTDP-4-dehydro-beta-L-rhamnose (R06514, EC 5.1.3.13). Catalysed by dTDP-4-dehydrorhamnose 3,5-epimerase: rfbC (D3Y59_07370), rfbC (D3Y59_11200).
(4) dTDP-4-dehydro-beta-L-rhamnose <=> dTDP-L-rhamnose. dTDP-L-rhamnose + NADP+ <=> dTDP-4-dehydro-beta-L-rhamnose + NADPH + H+ (R02777, EC 1.1.1.133). Catalysed by dTDP-4-dehydrorhamnose reductase: D3Y59_16920.

Reaction sequence 23
(1) Octanoyl-[acp] <=> [Lipoyl-carrier protein E2]-N6-octanoyl-L-lysine. Octanoyl-[acp] + Lipoyl-carrier protein E2 <=> [Lipoyl-carrier protein E2]-N6-octanoyl-L-lysine + Acyl-carrier protein (R12427, EC 2.3.1.181). Catalysed by lipoyl(octanoyl) transferase: lipB (D3Y59_14820).
(2) [Lipoyl-carrier protein E2]-N6-octanoyl-L-lysine <=> Enzyme N6-(dihydrolipoyl)lysine. [Lipoyl-carrier protein E2]-N6-octanoyl-L-lysine + [Fe-S] cluster scaffold protein carrying a [4Fe-4S]2+ cluster + 2 S-Adenosyl-L-methionine + 2 Reduced [2Fe-2S] ferredoxin + 8 H+ <=> Enzyme N6-(dihydrolipoyl)lysine + [Fe-S] cluster scaffold protein + 2 Hydrogen sulfide + 4 Fe2+ + 2 L-Methionine + 2 5'-Deoxyadenosine + 2 Oxidized [2Fe-2S] ferredoxin (R12423, EC 2.8.1.8). Catalysed by lipoyl synthase: lipA (D3Y59_11865).
(3) From the substrate of step 1: Octanoyl-[acp] <=> [Glycine cleavage system H]-N6-octanoyl-L-lysine. Octanoyl-[acp] + Glycine cleavage system H <=> [Glycine cleavage system H]-N6-octanoyl-L-lysine + Acyl-carrier protein (R12428, EC 2.3.1.181). Catalysed by lipoyl(octanoyl) transferase: lipB.
(4) [Glycine cleavage system H]-N6-octanoyl-L-lysine <=> Dihydrolipoylprotein. [Glycine cleavage system H]-N6-octanoyl-L-lysine + [Fe-S] cluster scaffold protein carrying a [4Fe-4S]2+ cluster + 2 S-Adenosyl-L-methionine + 2 Reduced [2Fe-2S] ferredoxin + 8 H+ <=> Dihydrolipoylprotein + [Fe-S] cluster scaffold protein + 2 Hydrogen sulfide + 4 Fe2+ + 2 L-Methionine + 2 5'-Deoxyadenosine + 2 Oxidized [2Fe-2S] ferredoxin (R12424, EC 2.8.1.8). Catalysed by lipoyl synthase: lipA.

Reaction sequence 24
(1) L-Ornithine <=> L-Glutamate 5-semialdehyde. L-Ornithine + 2-Oxoglutarate <=> L-Glutamate 5-semialdehyde + L-Glutamate (R00667, EC 2.6.1.13). Catalysed by ornithine--oxo-acid transaminase: rocD (D3Y59_12230).
(2) L-Glutamate 5-semialdehyde <=> (S)-1-Pyrroline-5-carboxylate. L-Glutamate 5-semialdehyde <=> (S)-1-Pyrroline-5-carboxylate + H2O (R03314). Non-enzymatic.
(3) (S)-1-Pyrroline-5-carboxylate <=> L-Proline. L-Proline + NAD+ <=> (S)-1-Pyrroline-5-carboxylate + NADH + H+ (R01248, EC 1.5.1.2). Catalysed by pyrroline-5-carboxylate reductase: proC (D3Y59_00735). Alternatively: L-Proline + NADP+ <=> (S)-1-Pyrroline-5-carboxylate + NADPH + H+ (R01251, EC 1.5.1.2). Catalysed by pyrroline-5-carboxylate reductase: proC.
(4) L-Proline <=> (S)-1-Pyrroline-5-carboxylate. L-Proline + Quinone <=> (S)-1-Pyrroline-5-carboxylate + Hydroquinone (R01253, EC 1.5.5.2). Catalysed by proline dehydrogenase: D3Y59_08765.

Reaction sequence 25
(1) GMP <=> Guanosine. GMP + H2O <=> Guanosine + Orthophosphate (R01227, EC 3.1.3.5). Catalysed by 5'-nucleotidase: D3Y59_17675; 5'/3'-nucleotidase: surE (D3Y59_05140).
(2) Guanosine <=> Guanine. Guanosine + Orthophosphate <=> Guanine + alpha-D-Ribose 1-phosphate (R02147, EC 2.4.2.1). Catalysed by purine-nucleoside phosphorylase: D3Y59_08125.
(3) Guanine <=> Xanthine. Guanine + H2O <=> Xanthine + Ammonia (R01676, EC 3.5.4.3). Catalysed by guanine deaminase: D3Y59_06175.
(4) Xanthine <=> Urate. Xanthine + NAD+ + H2O <=> Urate + NADH + H+ (R02103, EC 1.17.1.4). Catalysed by xanthine dehydrogenase YagR molybdenum-binding subunit: D3Y59_03125; xanthine dehydrogenase YagS FAD-binding subunit: D3Y59_03130; xanthine dehydrogenase small subunit: D3Y59_09230; xanthine dehydrogenase large subunit: D3Y59_09235; xanthine dehydrogenase YagT iron-sulfur-binding subunit: D3Y59_03135.

Reaction sequence 26
(1) UDP-N-acetyl-alpha-D-glucosamine <=> UDP-N-acetyl-2-amino-2-deoxy-D-glucuronate. UDP-N-acetyl-alpha-D-glucosamine + 2 NAD+ + H2O <=> UDP-N-acetyl-2-amino-2-deoxy-D-glucuronate + 2 NADH + 2 H+ (R00421, EC 1.1.1.136). Catalysed by UDP-N-acetyl-D-glucosamine/UDP-N-acetyl-D-galactosamine dehydrogenase: D3Y59_14135.
(2) UDP-N-acetyl-2-amino-2-deoxy-D-glucuronate <=> UDP-N-acetyl-D-galactosaminuronic acid (R08706, EC 5.1.3.45). Catalysed by UDP-N-acetylglucosamine/UDP-N-acetyl-alpha-D-glucosaminouronate 4-epimerase: D3Y59_14150.
(3) From the substrate of step 1: UDP-N-acetyl-alpha-D-glucosamine <=> UDP-N-acetyl-D-galactosamine (R00418, EC 5.1.3.7). Catalysed by UDP-N-acetylglucosamine/UDP-N-acetyl-alpha-D-glucosaminouronate 4-epimerase: D3Y59_14150.
(4) UDP-N-acetyl-D-galactosamine <=> UDP-N-acetyl-D-galactosaminuronic acid. UDP-N-acetyl-D-galactosamine + 2 NAD+ + H2O <=> UDP-N-acetyl-D-galactosaminuronic acid + 2 NADH + 2 H+ (R06894, EC 1.1.1.-). Catalysed by UDP-N-acetyl-D-glucosamine/UDP-N-acetyl-D-galactosamine dehydrogenase: D3Y59_14135.

Reaction sequence 27
(1) beta-Carotene <=> Echinenone. beta-Carotene + 2 Reduced acceptor + 2 Oxygen <=> Echinenone + 2 Acceptor + 3 H2O (R05345, EC 1.14.99.63). Catalysed by beta-carotene/zeaxanthin 4-ketolase: D3Y59_07865.
(2) Echinenone <=> Canthaxanthin. Echinenone + 2 Reduced acceptor + 2 Oxygen <=> Canthaxanthin + 2 Acceptor + 3 H2O (R07563, EC 1.14.99.63). Catalysed by beta-carotene/zeaxanthin 4-ketolase: D3Y59_07865.
(3) Canthaxanthin <=> Phoenicoxanthin. Canthaxanthin + 2 Reduced ferredoxin + H+ + Oxygen <=> Phoenicoxanthin + 2 Oxidized ferredoxin + H2O (R07568, EC 1.14.15.24). Catalysed by beta-carotene 3-hydroxylase: D3Y59_07900.
(4) Phoenicoxanthin <=> Astaxanthin. Phoenicoxanthin + 2 Reduced ferredoxin + H+ + Oxygen <=> Astaxanthin + 2 Oxidized ferredoxin + H2O (R07572, EC 1.14.15.24). Catalysed by beta-carotene 3-hydroxylase: D3Y59_07900.

Reaction sequence 28
(1) Lycopene <=> gamma-Carotene (R05341, EC 5.5.1.19). Catalysed by lycopene beta-cyclase: D3Y59_12470.
(2) gamma-Carotene <=> beta-Carotene (R03824, EC 5.5.1.19). Catalysed by lycopene beta-cyclase: D3Y59_12470.
(3) beta-Carotene => beta-Cryptoxanthin. beta-Carotene + 2 Reduced ferredoxin + H+ + Oxygen <=> beta-Cryptoxanthin + 2 Oxidized ferredoxin + H2O (R07558, EC 1.14.15.24). Catalysed by beta-carotene 3-hydroxylase: D3Y59_07900.
(4) beta-Cryptoxanthin => Zeaxanthin. beta-Cryptoxanthin + 2 Reduced ferredoxin + H+ + Oxygen <=> Zeaxanthin + 2 Oxidized ferredoxin + H2O (R07559, EC 1.14.15.24). Catalysed by beta-carotene 3-hydroxylase: D3Y59_07900.

Reaction sequence 29
(1) Phosphatidate <=> CDP-diacylglycerol. CTP + Phosphatidate <=> Diphosphate + CDP-diacylglycerol (R01799, EC 2.7.7.41). Catalysed by phosphatidate cytidylyltransferase: D3Y59_14090.
(2) CDP-diacylglycerol <=> Phosphatidylserine. CDP-diacylglycerol + L-Serine <=> CMP + Phosphatidylserine (R01800, EC 2.7.8.8). Catalysed by CDP-diacylglycerol---serine O-phosphatidyltransferase: D3Y59_10480.
(3) Phosphatidylserine <=> Phosphatidylethanolamine. Phosphatidylserine <=> Phosphatidylethanolamine + CO2 (R02055, EC 4.1.1.65). Catalysed by phosphatidylserine decarboxylase: D3Y59_14100.

Reaction sequence 30
(1) L-Serine <=> O-Acetyl-L-serine. L-Serine + Acetyl-CoA <=> O-Acetyl-L-serine + CoA (R00586, EC 2.3.1.30). Catalysed by serine O-acetyltransferase: D3Y59_09195.
(2) O-Acetyl-L-serine + Hydrogen sulfide <=> L-Cysteine. O-Acetyl-L-serine + Hydrogen sulfide <=> L-Cysteine + Acetate (R00897, EC 2.5.1.47). Catalysed by cysteine synthase: cysK (D3Y59_09190).

Reaction sequence 31
(1) Starch <=> D-Glucose 1-phosphate. Starch + Orthophosphate <=> Amylose + D-Glucose 1-phosphate (R02111, EC 2.4.1.1). Catalysed by glycogen phosphorylase: glgP (D3Y59_13265); 4-alpha-glucanotransferase: D3Y59_12595; pullulanase: pulA (D3Y59_02435).
(2) D-Glucose 1-phosphate <=> D-Glucose 6-phosphate (R08639, EC 5.4.2.2). Catalysed by phosphoglucomutase: D3Y59_01935.

Reaction sequence 32
(1) GDP-mannose <=> GDP-4-dehydro-6-deoxy-D-mannose. GDP-mannose <=> GDP-4-dehydro-6-deoxy-D-mannose + H2O (R00888, EC 4.2.1.47). Catalysed by GDPmannose 4,6-dehydratase: gmd (D3Y59_07320).
(2) GDP-4-dehydro-6-deoxy-D-mannose <=> GDP-L-fucose. GDP-L-fucose + NADP+ <=> GDP-4-dehydro-6-deoxy-D-mannose + NADPH + H+ (R05692, EC 1.1.1.271). Catalysed by GDP-L-fucose synthase: D3Y59_07325.

Reaction sequence 33
(1) UDP-glucose <=> UDP-glucuronate. UDP-glucose + H2O + 2 NAD+ <=> UDP-glucuronate + 2 NADH + 2 H+ (R00286, EC 1.1.1.22). Catalysed by UDPglucose 6-dehydrogenase: D3Y59_07340, D3Y59_09150.
(2) UDP-glucuronate <=> UDP-D-galacturonate (R01385, EC 5.1.3.6). Catalysed by UDP-glucuronate 4-epimerase: D3Y59_04375.

Reaction sequence 34 (genes listed for only part of it)
(1) Palmitoyl-CoA <=> trans-Hexadec-2-enoyl-CoA. Reaction R01279. No gene is listed for this step.
(2) trans-Hexadec-2-enoyl-CoA <=> (S)-3-Hydroxyhexadecanoyl-CoA. (S)-3-Hydroxyhexadecanoyl-CoA <=> trans-Hexadec-2-enoyl-CoA + H2O (R04738, EC 4.2.1.17). Catalysed by enoyl-CoA hydratase: D3Y59_05580.
(3) (S)-3-Hydroxyhexadecanoyl-CoA <=> 3-Oxopalmitoyl-CoA. (S)-3-Hydroxyhexadecanoyl-CoA + NAD+ <=> 3-Oxopalmitoyl-CoA + NADH + H+ (R04737, EC 1.1.1.35). Catalysed by 3-hydroxyacyl-CoA dehydrogenase: D3Y59_15405.
(4) 3-Oxopalmitoyl-CoA <=> Tetradecanoyl-CoA + Acetyl-CoA. Tetradecanoyl-CoA + Acetyl-CoA <=> CoA + 3-Oxopalmitoyl-CoA (R03991, EC 2.3.1.16). Catalysed by acetyl-CoA acyltransferase: D3Y59_15410.
(5) Tetradecanoyl-CoA <=> trans-Tetradec-2-enoyl-CoA. Reaction R03990. No gene is listed for this step.
(6) trans-Tetradec-2-enoyl-CoA <=> (S)-3-Hydroxytetradecanoyl-CoA. (S)-3-Hydroxytetradecanoyl-CoA <=> trans-Tetradec-2-enoyl-CoA + H2O (R04740, EC 4.2.1.17). Catalysed by enoyl-CoA hydratase: D3Y59_05580.
(7) (S)-3-Hydroxytetradecanoyl-CoA <=> 3-Oxotetradecanoyl-CoA. (S)-3-Hydroxytetradecanoyl-CoA + NAD+ <=> 3-Oxotetradecanoyl-CoA + NADH (R04739, EC 1.1.1.35). Catalysed by 3-hydroxyacyl-CoA dehydrogenase: D3Y59_15405.
(8) 3-Oxotetradecanoyl-CoA <=> Lauroyl-CoA + Acetyl-CoA. Lauroyl-CoA + Acetyl-CoA <=> CoA + 3-Oxotetradecanoyl-CoA (R03858, EC 2.3.1.16). Catalysed by acetyl-CoA acyltransferase: D3Y59_15410.
(9) Lauroyl-CoA <=> 2-trans-Dodecenoyl-CoA. Reaction R03857. No gene is listed for this step.
(10) 2-trans-Dodecenoyl-CoA <=> (S)-3-Hydroxydodecanoyl-CoA. (S)-3-Hydroxydodecanoyl-CoA <=> 2-trans-Dodecenoyl-CoA + H2O (R04170, EC 4.2.1.17). Catalysed by enoyl-CoA hydratase: D3Y59_05580.
(11) (S)-3-Hydroxydodecanoyl-CoA <=> 3-Oxododecanoyl-CoA. (S)-3-Hydroxydodecanoyl-CoA + NAD+ <=> 3-Oxododecanoyl-CoA + NADH + H+ (R04741, EC 1.1.1.35). Catalysed by 3-hydroxyacyl-CoA dehydrogenase: D3Y59_15405.
(12) 3-Oxododecanoyl-CoA <=> Decanoyl-CoA + Acetyl-CoA. Decanoyl-CoA + Acetyl-CoA <=> CoA + 3-Oxododecanoyl-CoA (R04742, EC 2.3.1.16). Catalysed by acetyl-CoA acyltransferase: D3Y59_15410.
(13) Decanoyl-CoA <=> trans-Dec-2-enoyl-CoA. Reaction R04754. No gene is listed for this step.
(14) trans-Dec-2-enoyl-CoA <=> (S)-Hydroxydecanoyl-CoA. (S)-Hydroxydecanoyl-CoA <=> trans-Dec-2-enoyl-CoA + H2O (R04744, EC 4.2.1.17). Catalysed by enoyl-CoA hydratase: D3Y59_05580.
(15) (S)-Hydroxydecanoyl-CoA <=> 3-Oxodecanoyl-CoA. (S)-Hydroxydecanoyl-CoA + NAD+ <=> 3-Oxodecanoyl-CoA + NADH + H+ (R04743, EC 1.1.1.35). Catalysed by 3-hydroxyacyl-CoA dehydrogenase: D3Y59_15405.
(16) 3-Oxodecanoyl-CoA <=> Octanoyl-CoA + Acetyl-CoA. Octanoyl-CoA + Acetyl-CoA <=> CoA + 3-Oxodecanoyl-CoA (R03778, EC 2.3.1.16). Catalysed by acetyl-CoA acyltransferase: D3Y59_15410.
(17) Octanoyl-CoA <=> trans-Oct-2-enoyl-CoA. Reaction R03777. No gene is listed for this step.
(18) trans-Oct-2-enoyl-CoA <=> (S)-3-Hydroxyoctanoyl-CoA. (S)-3-Hydroxyoctanoyl-CoA <=> trans-Oct-2-enoyl-CoA + H2O (R04746, EC 4.2.1.17). Catalysed by enoyl-CoA hydratase: D3Y59_05580.
(19) (S)-3-Hydroxyoctanoyl-CoA <=> 3-Oxooctanoyl-CoA. (S)-3-Hydroxyoctanoyl-CoA + NAD+ <=> 3-Oxooctanoyl-CoA + NADH + H+ (R04745, EC 1.1.1.35). Catalysed by 3-hydroxyacyl-CoA dehydrogenase: D3Y59_15405.
(20) 3-Oxooctanoyl-CoA <=> Hexanoyl-CoA + Acetyl-CoA. Hexanoyl-CoA + Acetyl-CoA <=> CoA + 3-Oxooctanoyl-CoA (R04747, EC 2.3.1.16). Catalysed by acetyl-CoA acyltransferase: D3Y59_15410.
(21) Hexanoyl-CoA <=> trans-Hex-2-enoyl-CoA. Reaction R04751. No gene is listed for this step.
(22) trans-Hex-2-enoyl-CoA <=> (S)-Hydroxyhexanoyl-CoA. (S)-Hydroxyhexanoyl-CoA <=> trans-Hex-2-enoyl-CoA + H2O (R04749, EC 4.2.1.17). Catalysed by enoyl-CoA hydratase: D3Y59_05580.
(23) (S)-Hydroxyhexanoyl-CoA <=> 3-Oxohexanoyl-CoA. (S)-Hydroxyhexanoyl-CoA + NAD+ <=> 3-Oxohexanoyl-CoA + NADH + H+ (R04748, EC 1.1.1.35). Catalysed by 3-hydroxyacyl-CoA dehydrogenase: D3Y59_15405.
(24) 3-Oxohexanoyl-CoA <=> Butanoyl-CoA + Acetyl-CoA. Acetyl-CoA + Butanoyl-CoA <=> CoA + 3-Oxohexanoyl-CoA (R01177, EC 2.3.1.16, 2.3.1.9). Catalysed by acetyl-CoA C-acetyltransferase: D3Y59_06055; acetyl-CoA acyltransferase: D3Y59_15410.
(25) Butanoyl-CoA <=> Crotonoyl-CoA. Reaction R01175. No gene is listed for this step.
(26) Crotonoyl-CoA <=> (S)-3-Hydroxybutanoyl-CoA. (S)-3-Hydroxybutanoyl-CoA <=> Crotonoyl-CoA + H2O (R03026, EC 4.2.1.150, 4.2.1.17). Catalysed by enoyl-CoA hydratase: D3Y59_05580; short-chain-enoyl-CoA hydratase: D3Y59_10745.
(27) (S)-3-Hydroxybutanoyl-CoA <=> Acetoacetyl-CoA. (S)-3-Hydroxybutanoyl-CoA + NAD+ <=> Acetoacetyl-CoA + NADH + H+ (R01975, EC 1.1.1.35). Catalysed by 3-hydroxyacyl-CoA dehydrogenase: D3Y59_15405.
(28) Acetoacetyl-CoA <=> Acetyl-CoA. 2 Acetyl-CoA <=> CoA + Acetoacetyl-CoA (R00238, EC 2.3.1.16, 2.3.1.9). Catalysed by acetyl-CoA C-acetyltransferase: D3Y59_06055; acetyl-CoA acyltransferase: D3Y59_15410.

Reaction sequence 35 (genes listed for only part of it)
(1) UDP-N-acetyl-alpha-D-glucosamine <=> UDP-3-O-(3-hydroxytetradecanoyl)-N-acetylglucosamine. (3R)-3-Hydroxytetradecanoyl-[acyl-carrier protein] + UDP-N-acetyl-alpha-D-glucosamine <=> Acyl-carrier protein + UDP-3-O-(3-hydroxytetradecanoyl)-N-acetylglucosamine (R04567, EC 2.3.1.129). Catalysed by UDP-N-acetylglucosamine acyltransferase: D3Y59_05380.
(2) UDP-3-O-(3-hydroxytetradecanoyl)-N-acetylglucosamine <=> UDP-3-O-(3-hydroxytetradecanoyl)-D-glucosamine. UDP-3-O-(3-hydroxytetradecanoyl)-N-acetylglucosamine + H2O <=> UDP-3-O-(3-hydroxytetradecanoyl)-D-glucosamine + Acetate (R04587, EC 3.5.1.108). Catalysed by UDP-3-O-[3-hydroxymyristoyl] N-acetylglucosamine deacetylase / 3-hydroxyacyl-[acyl-carrier-protein] dehydratase: D3Y59_05375.
(3) UDP-3-O-(3-hydroxytetradecanoyl)-D-glucosamine <=> UDP-2,3-bis(3-hydroxytetradecanoyl)glucosamine. UDP-3-O-(3-hydroxytetradecanoyl)-D-glucosamine + (3R)-3-Hydroxytetradecanoyl-[acyl-carrier protein] <=> UDP-2,3-bis(3-hydroxytetradecanoyl)glucosamine + Acyl-carrier protein (R04550, EC 2.3.1.191). Catalysed by UDP-3-O-[3-hydroxymyristoyl] glucosamine N-acyltransferase: lpxD (D3Y59_05370).
(4) UDP-2,3-bis(3-hydroxytetradecanoyl)glucosamine <=> Lipid X. UDP-2,3-bis(3-hydroxytetradecanoyl)glucosamine + H2O <=> UMP + Lipid X (R04549, EC 3.6.1.54). Catalysed by UDP-2,3-diacylglucosamine hydrolase: D3Y59_16985.
(5) UDP-2,3-bis(3-hydroxytetradecanoyl)glucosamine + Lipid X <=> Lipid A disaccharide. UDP-2,3-bis(3-hydroxytetradecanoyl)glucosamine + Lipid X <=> UDP + Lipid A disaccharide (R04606, EC 2.4.1.182). Catalysed by lipid-A-disaccharide synthase: D3Y59_01095.
(6) Lipid A disaccharide <=> 2,3,2'3'-Tetrakis(3-hydroxytetradecanoyl)-D-glucosaminyl-1,6-beta-D-glucosamine 1,4'-bisphosphate. ATP + Lipid A disaccharide <=> ADP + 2,3,2'3'-Tetrakis(3-hydroxytetradecanoyl)-D-glucosaminyl-1,6-beta-D-glucosamine 1,4'-bisphosphate (R04657, EC 2.7.1.130). Catalysed by tetraacyldisaccharide 4'-kinase: lpxK (D3Y59_03850).
(7) 2,3,2'3'-Tetrakis(3-hydroxytetradecanoyl)-D-glucosaminyl-1,6-beta-D-glucosamine 1,4'-bisphosphate <=> 3-Deoxy-D-manno-octulosonyl-lipid IV(A). 2,3,2'3'-Tetrakis(3-hydroxytetradecanoyl)-D-glucosaminyl-1,6-beta-D-glucosamine 1,4'-bisphosphate + CMP-3-deoxy-D-manno-octulosonate <=> 3-Deoxy-D-manno-octulosonyl-lipid IV(A) + CMP (R04658, EC 2.4.99.12). Catalysed by 3-deoxy-D-manno-octulosonic-acid transferase: D3Y59_05595.
(8) 3-Deoxy-D-manno-octulosonyl-lipid IV(A) <=> KDO2-lipid IVA. 3-Deoxy-D-manno-octulosonyl-lipid IV(A) + CMP-3-deoxy-D-manno-octulosonate <=> KDO2-lipid IVA + CMP (R05074, EC 2.4.99.13). Catalysed by 3-deoxy-D-manno-octulosonic-acid transferase: D3Y59_05595.
(9) KDO2-lipid IVA <=> Lauroyl-KDO2-lipid IV(A). Dodecanoyl-[acyl-carrier protein] + KDO2-lipid IVA <=> Lauroyl-KDO2-lipid IV(A) + Acyl-carrier protein (R05146, EC 2.3.1.241). Catalysed by Kdo2-lipid IVA lauroyltransferase/acyltransferase: D3Y59_08675.
(10) Lauroyl-KDO2-lipid IV(A) <=> KDO2-lipid A. Reaction R05075. No gene is listed for this step.

Reaction sequence 36 (genes listed for only part of it)
(1) alpha-D-Glucose <=> alpha-D-Glucose 6-phosphate. Reaction R01786 or R02189 or R09085. No gene is listed for this step.
(2) alpha-D-Glucose 6-phosphate <=> D-Fructose 6-phosphate (R13199, EC 5.3.1.9). Catalysed by glucose-6-phosphate isomerase: D3Y59_11305.
(3) D-Fructose 6-phosphate <=> D-Fructose 1,6-bisphosphate. ATP + D-Fructose 6-phosphate <=> ADP + D-Fructose 1,6-bisphosphate (R00756, EC 2.7.1.11). Catalysed by 6-phosphofructokinase 1: pfkA (D3Y59_02930).
(4) D-Fructose 1,6-bisphosphate <=> Glycerone phosphate + D-Glyceraldehyde 3-phosphate. Reaction R01068 (D3Y59_09305, D3Y59_17170), as in step 7 of reaction sequence 8.
(5) Glycerone phosphate <=> D-Glyceraldehyde 3-phosphate. Reaction R01015 (D3Y59_15570), as in step 6 of reaction sequence 8.
(6) D-Glyceraldehyde 3-phosphate <=> 3-Phospho-D-glyceroyl phosphate. Reaction R01061 (gap), as in step 5 of reaction sequence 8.
(7) 3-Phospho-D-glyceroyl phosphate <=> 3-Phospho-D-glycerate. Reaction R01512 (D3Y59_07430), as in step 4 of reaction sequence 8.
(8) 3-Phospho-D-glycerate <=> 2-Phospho-D-glycerate. Reaction R01518 (D3Y59_13085), as in step 3 of reaction sequence 8.
(9) 2-Phospho-D-glycerate <=> Phosphoenolpyruvate. Reaction R00658 (D3Y59_16295), as in step 2 of reaction sequence 8.
(10) Phosphoenolpyruvate <=> Pyruvate. ATP + Pyruvate <=> ADP + Phosphoenolpyruvate (R00200, EC 2.7.1.40). Catalysed by pyruvate kinase: pyk (D3Y59_09340).

Reaction sequence 37 (genes listed for only part of it)
(1) GTP <=> 2,5-Diamino-6-(5-phospho-D-ribosylamino)pyrimidin-4(3H)-one. GTP + 4 H2O <=> Formate + 2,5-Diamino-6-(5-phospho-D-ribosylamino)pyrimidin-4(3H)-one + 2 Orthophosphate (R00425, EC 3.5.4.25). Catalysed by 3,4-dihydroxy 2-butanone 4-phosphate synthase / GTP cyclohydrolase II: D3Y59_05185.
(2) 2,5-Diamino-6-(5-phospho-D-ribosylamino)pyrimidin-4(3H)-one <=> 5-Amino-6-(5'-phosphoribosylamino)uracil. 2,5-Diamino-6-(5-phospho-D-ribosylamino)pyrimidin-4(3H)-one + H2O <=> 5-Amino-6-(5'-phosphoribosylamino)uracil + Ammonia (R03459, EC 3.5.4.26). Catalysed by diaminohydroxyphosphoribosylaminopyrimidine deaminase / 5-amino-6-(5-phosphoribosylamino)uracil reductase: ribD (D3Y59_14120).
(3) 5-Amino-6-(5'-phosphoribosylamino)uracil <=> 5-Amino-6-(5'-phospho-D-ribitylamino)uracil. 5-Amino-6-(5'-phospho-D-ribitylamino)uracil + NADP+ <=> 5-Amino-6-(5'-phosphoribosylamino)uracil + NADPH + H+ (R03458, EC 1.1.1.193). Catalysed by diaminohydroxyphosphoribosylaminopyrimidine deaminase / 5-amino-6-(5-phosphoribosylamino)uracil reductase: ribD.
(4) 5-Amino-6-(5'-phospho-D-ribitylamino)uracil <=> 5-Amino-6-(1-D-ribitylamino)uracil. Reaction R07280. No gene is listed for this step.

Name of this pathway: Metabolic pathways - Hymenobacter oligotrophus
KEGG pathway hyh01100
